Organism: Saccharomyces cerevisiae
Category: Metabolite Pathway / Metabolic

Steps
1. Hydrogen Ion + Glycerone phosphate + NADPH => NADP + Glycerol 3-phosphate
2. (2E)-Hexadecenoyl-CoA + Glycerol 3-phosphate => Coenzyme A + 1-palmitoylglycerol 3-phosphate; catalyst: Glycerol-3-phosphate O-acyltransferase (GPT2, SCT1)
3. Palmityl-CoA + 1-palmitoylglycerol 3-phosphate => Coenzyme A + PA(10:0/16:0); catalyst: oleoyl-CoA: lysophosphatidate acyltransferase (LOA1, ALE1, TGL4, SLC1, TGL5)
4. Transport: PA(10:0/16:0) [Mitochondrial Outer Membrane] => PA(10:0/16:0) [Inner Membrane]; transporter: Ups1/Mdm35p heterodimer (UPS1, MDM35)
5. Transport: PA(10:0/16:0) [Endoplasmic Reticulum] => PA(10:0/16:0) [Mitochondrial Outer Membrane]; transporter: ERMES COMPLEX (MMM1, MDM12, MDM10, MDM34)
6. PA(10:0/16:0) + Cytidine triphosphate + Hydrogen Ion => CDP-DG(10:0/16:0) + Pyrophosphate; catalyst: Phosphatidate cytidylyltransferase (CDS1, TAM41); EC 2.7.7.41
7. CDP-DG(10:0/16:0) + Glycerol 3-phosphate => Cytidine monophosphate + PGP(16:0/16:0) + Hydrogen Ion; catalyst: CDP-diacylglycerol--glycerol-3-phosphate 3-phosphatidyltransferase (PGS1); EC 2.7.8.5
8. Water + PGP(16:0/16:0) => PG(16:0/16:0) + Phosphate; catalyst: Phosphatidylglycerophosphatase GEP4, mitochondrial (GEP4); EC 3.1.3.27
9. PG(16:0/16:0) + CDP-DG(16:0/28:1(11Z)) => Cytidine monophosphate + CL(10:0/16:0/16:0/28:1(11Z)) + Hydrogen Ion; catalyst: Cardiolipin synthase (CMP-forming) (CRD1); EC 2.7.8.41
10. CL(10:0/16:0/16:0/28:1(11Z)) => CL(10:0/16:0/16:0/28:1(11Z)) (the change is not specified)
11. CL(10:0/16:0/16:0/28:1(11Z)) => 1-MLCL(0:0/10:0/16:0/16:0); catalyst: lipase Cldp1 (CENPK1137D_3078)
12. 1-MLCL(0:0/10:0/16:0/16:0) => 2-MLCL(10:0/16:0/16:0/0:0)
13. 2-MLCL(10:0/16:0/16:0/0:0) => 2-MLCL(10:0/16:0/16:0/0:0) (the change is not specified)
14. 2-MLCL(10:0/16:0/16:0/0:0) => CL(10:0/16:0/16:0/28:1(11Z)); catalyst: transacylase Taz1p (CENPK1137D_1833)

Proteins
Glycerol-3-phosphate O-acyltransferase 2 (GPT2, P36148); Glycerol-3-phosphate O-acyltransferase 1 (SCT1, P32784); acyl-CoA:lyso-phospholipid acyltransferase (ALE1, Q08548); Probable 1-acyl-sn-glycerol-3-phosphate acyltransferase (SLC1, P33333); Lipase 4 (TGL4, P36165); Lysophosphatidic acid:oleoyl-CoA acyltransferase 1 (LOA1, Q06508); Lipase 5 (TGL5, Q12043); CDP-diacylglycerol--glycerol-3-phosphate 3-phosphatidyltransferase (PGS1, P25578); Phosphatidate cytidylyltransferase, mitochondrial (TAM41, P53230); Phosphatidylglycerophosphatase GEP4, mitochondrial (GEP4, P38812); Protein UPS1, mitochondrial (UPS1, Q05776); Mitochondrial distribution and morphology protein 34 (MDM34, P53083); Phosphatidate cytidylyltransferase (CDS1, P38221); Mitochondrial distribution and morphology protein 35 (MDM35, O60200); Maintenance of mitochondrial morphology protein 1 (MMM1, P41800); Mitochondrial distribution and morphology protein 10 (MDM10, P18409); Mitochondrial distribution and morphology protein 12 (MDM12, Q92328); Cardiolipin synthase (CMP-forming) (CRD1, Q07560); lipase Cldp1 (CENPK1137D_3078, N1P9W4); transacylase Taz1p (CENPK1137D_1833, N1NWI7)

Metabolites
(2E)-Hexadecenoyl-CoA; 1-MLCL(0:0/10:0/16:0/16:0); 1-palmitoylglycerol 3-phosphate; 2-MLCL(10:0/16:0/16:0/0:0); CDP-DG(10:0/16:0); CDP-DG(16:0/28:1(11Z)); CL(10:0/16:0/16:0/28:1(11Z)); Coenzyme A; Cytidine monophosphate; Cytidine triphosphate; Glycerol 3-phosphate; Glycerone phosphate; Hydrogen Ion; NADP; NADPH; PA(10:0/16:0); PG(16:0/16:0); PGP(16:0/16:0); Palmityl-CoA; Phosphate; Pyrophosphate; Water

Summary
The biosynthesis of cardiolipin (CL) begins in the endoplasmic reticulum. Glycerone phosphate interacts with an NADPH resulting in the release of NADP and glycerol 3-phosphate. Glycerol 3-phosphate reacts with glycerol-3-phosphate O-acyltransferase resulting in the release of 1-acyl-sn-glycerol 3-phosphate (lysophosphatidic acid or LysoPA). The resulting compound reacts with an acyl-CoA via lysophosphatidate acyltransferase, resulting in the release of a phosphatidic acid (PA or 1,2-diacyl-sn-glycerol 3-phosphate). Phosphatidic acid is transported to the mitochondrial outer membrane. Once in, it gets transported into the mitochondrial inner membrane. The phosphatidic acid reacts with cytidine triphosphate through a phosphatidate cytidyltransferase resulting in the release of a CDP-diacylglycerol (CDP-DG). The resulting compound reacts with a glycerol 3-phosphate through a CDP-diacylglycerol-glycerol-3-phosphate 3-phosphatidyltransferase resulting in the release of cytidine monophosphate and phosphatidylglycerophosphate (PGP). PGP reacts with phosphatidylglycerophosphatase GEP4 resulting in the release of phosphatidylglycerol (PG). PG reacts with a CDP-DG through a cardiolipin synthase resulting in the release of CL and cytidine monophosphate. Cardiolipin remodelling begins with the removal of an acyl chain to form 1-monolysocardiolipin (1-MLCL) via the lipase Cld1p. This is followed by the enzyme Taz1p transferring an acyl chain from a phospholipid (e.g. phosphatidylcholine) to reform cardiolipin.

References
PMID 8196651, PMID 7961476, PMID 15210723, PMID 7476212, PMID 8789261, PMID 9169874, PMID 11544256, PMID 8196765, PMID 24374639, PMID 7608137, PMID 1332308, PMID 8972579, PMID 8203164

Pathway: Cardiolipin Biosynthesis CL(10:0/16:0/16:0/28:1(11Z)) (SMP0004382, PW005180)